Lactobacillus plantarum strain LPL-1 (Tjmoutinho/Lactobacillus): Tryptophan metabolism
Organism: Lactiplantibacillus plantarum
3 reactions and 2 genes.
The model file names no subsystems; reactions are grouped by the subsystem or pathway that their identifiers have in BiGG, VMH, KEGG or MetaCyc, so a group may be only a fragment of its pathway.

- H2O + NADP + 5-(2'-Formylethyl)-4,6-dihydroxypicolinate <=> NADPH + 2 H+ + 5-(2'-Carboxyethyl)-4,6-dihydroxypicolinate in the cytosol. rxn03366 (EC 1.2.1.-), encoded by 1590_._482_._peg_._866.
- H2O + NAD + 5-(2'-Formylethyl)-4,6-dihydroxypicolinate <=> NADH + 2 H+ + 5-(2'-Carboxyethyl)-4,6-dihydroxypicolinate in the cytosol. rxn03365 (EC 1.2.1.-), encoded by 1590_._482_._peg_._866.
- H2O + Indole-3-acetamide => NH3 + Indoleacetate in the cytosol. Indole-3-acetamide amidohydrolase (EC 3.5.1.4), encoded by 1590_._482_._peg_._2738.

Genes: 1590_._482_._peg_._866, 1590_._482_._peg_._2738